Arnold2014_fum2_Cntl_Loopless_tpt2 (HAHerrmann/FluxSamplingCol0Fum2): pyruvate decarboxylation
Organism: Arabidopsis thaliana
3 reactions and 7 genes.

1. Pyr dehydrogenase, EC 2.2.1.6, 1.2.4.1
   H+, proton + ThPP, Thiamine pyrophosphate + Pyruvate => CO2, carbon dioxide + 2-(alpha-Hydroxyethyl)thiamine diphosphate  (mitochondrion)
   Genes: 2*(E1 ALPHA) and 2*(MAB1) Closed in the default model.

2. Pyr dehydrogenase, EC 1.2.4.1
   Lipoamide + 2-(alpha-Hydroxyethyl)thiamine diphosphate => Acetyldihydrolipoamide + ThPP, Thiamine pyrophosphate  (mitochondrion)
   Genes: 2*(E1 ALPHA) and 2*(MAB1) Closed in the default model.

3. DHL acetyltransferase, EC 2.3.1.12
   Acetyldihydrolipoamide + Coenzyme A => Acetyl-Coenzyme A + Dihydrolipoamide  (mitochondrion)
   Genes: 3*(LTA3 or AT3G13930 or AT1G54220) Closed in the default model.

Genes: 2*, E1 ALPHA, MAB1, 3*, LTA3, AT3G13930, AT1G54220